One subsystem of 1359159.3 (emmamglass/PATHGENN), a genome-scale metabolic model of Anaplasma phagocytophilum str. HGE2: 6 reactions and 8 genes.
The model file names no subsystems; reactions are grouped by the subsystem or pathway that their identifiers have in BiGG, VMH, KEGG or MetaCyc, so a group may be only a fragment of its pathway.
The model names genes by KEGG entries, such as apd:YYY_03945. These are probably homologs, not this organism's own genes.

1. Biotin:CoA ligase (AMP-forming), EC 6.2.1.11, 6.3.4.10, 6.3.4.11
   BIOT + ATP -> Biotinyl-5-AMP + PPi  (cytosol)
   Genes: apd:YYY_03945 or aph:APH_0876

2. Biotinyl-5'-AMP:apo-[carboxylase] ligase (AMP-forming), EC 6.3.4.10, 6.3.4.11, 6.3.4.15
   Apo-[carboxylase] + Biotinyl-5-AMP <-> AMP + Holo-[carboxylase] + 2 H+  (cytosol)
   Genes: apd:YYY_03945 or aph:APH_0876

3. 6-Carboxyhexanoyl-Coa:L-Alanine C-Carboxyhexanoyltransferase (Decarboxylating), EC 2.3.1.47
   L-Alanine + Pimeloyl-CoA + H+ <-> 8-Amino-7-oxononanoate + CoA + CO2  (cytosol)
   Genes: apha:WSQ_04510 or apd:YYY_04690

4. 7,8-diaminonanoate transaminase, EC 2.6.1.62
   8-Amino-7-oxononanoate + S-Adenosyl-L-methionine <-> 7-8-Diaminononanoate + S-Adenosyl-4-methylthio-2-oxobutanoate  (cytosol)
   Genes: aph:APH_0482

5. 7,8-Diaminononanoate:carbon-dioxide cyclo-ligase, EC 6.3.3.3
   ATP + CO2 + 7-8-Diaminononanoate -> Dethiobiotin + ADP + Phosphate + 3 H+  (cytosol)
   Genes: aph:APH_1228

6. S-Adenosyl-L-Methionine:Malonyl-Coa O-Methyltransferase, EC 2.1.1.197
   Malonyl-CoA + S-Adenosyl-L-methionine <-> Malonyl-CoA methyl ester + S-Adenosyl-homocysteine  (cytosol)
   Genes: tvr:TVD_12860 or aph:APH_0025

Subsystem: Biotin metabolism